# Oleic Acid Oxidation (SMP0473737)

Organism: Escherichia coli O111:H- str. 11128
Category: Metabolite Pathway / Metabolic
Propagated by homology from SMP0002039

## Description
The process of oleic acid B-oxidation starts with a 2-trans,5-cis-tetradecadienoyl-CoA that can be either be processed by an enoyl-CoA hydratase by interacting with a water molecules resulting in a 3-hydroxy-5-cis-tetradecenoyl-CoA, which can be oxidized in the fatty acid beta-oxidation. On the other hand 2-trans,5-cis-tetradecadienoyl-CoA can become a 3-trans,5-cis-tetradecadienoyl-CoA through a isomerase. This results interact with a water molecule through a acyl-CoA thioesterase resulting in a hydrogen ion, a coenzyme A and a 3,5-tetradecadienoate

## References
PMID 19165319, PMID 19684132, PMID 9278503, PMID 16738553